One subsystem of SRR9275034.asm1 (Gibbons-Lab/2021_microbiome_course_data), a genome-scale metabolic model of an organism or community that the file does not name: 8 reactions and 3 genes.
The model file names no subsystems; reactions are grouped by the subsystem or pathway that their identifiers have in BiGG, VMH, KEGG or MetaCyc, so a group may be only a fragment of its pathway.

reaction | equation | compartment | EC | gene rule | PMID
Acetyl-CoA C-acyltransferase (hexanoyl-CoA) (r) | Acetyl-CoA + Hexanoyl-CoA (n-C6:0CoA) <-> 3-Oxooctanoyl-CoA + Coenzyme A | cytosol | 2.3.1.9 | - | -
Acetyl-CoA carboxylase | Acetyl-CoA + ATP + Bicarbonate -> ADP + H+ + Malonyl CoA + Phosphate | cytosol | 6.4.1.2 | k141_0_157 or k141_35_105 or (k141_0_157 and k141_35_105) | -
Malonyl-CoA-ACP transacylase | Acyl carrier protein + Malonyl CoA <-> Coenzyme A + Malonyl-[acyl-carrier protein] | cytosol | 2.3.1.-, 2.3.1.0, 2.3.1.39, 2.3.1.85, 2.3.1.86 | k141_35_106 | -
Acyl-CoA dehydrogenase (decanoyl-CoA) | Decanoyl-CoA (n-C10:0CoA) + Flavin adenine dinucleotide oxidized <-> Trans-Dec-2-enoyl-CoA + Flavin adenine dinucleotide reduced | cytosol | 1.3.99.3 | - | -
Acyl-CoA dehydrogenase (tetradecanoyl-CoA) | Flavin adenine dinucleotide oxidized + Tetradecanoyl-CoA (n-C14:0CoA) <-> Flavin adenine dinucleotide reduced + Trans-Tetradec-2-enoyl-CoA | cytosol | 1.3.3.6, 1.3.8.7, 1.3.8.8, 1.3.8.9, 1.3.99.-, 1.3.99.3 | - | -
3-cis-2-trans-enoyl-CoA isomerase | Tetradecenoyl-CoA (n-C14:1CoA) <-> Trans-Tetradec-2-enoyl-CoA | cytosol | 5.3.3.8 | - | -
Acyl-CoA dehydrogenase (hexadecanoyl-CoA) | Flavin adenine dinucleotide oxidized + Palmitoyl-CoA (n-C16:0CoA) <-> Flavin adenine dinucleotide reduced + Trans-Hexadec-2-enoyl-CoA | cytosol | 1.3.3.6, 1.3.8.7, 1.3.8.8, 1.3.8.9, 1.3.99.-, 1.3.99.3 | - | -
3-cis-2-trans-enoyl-CoA isomerase | Hexadecenoyl-CoA (n-C16:1CoA) <-> Trans-Hexadec-2-enoyl-CoA | cytosol | 5.3.3.8 | - | -

Genes: k141_0_157, k141_35_105, k141_35_106

Subsystem: Membrane Lipid Metabolism